Propanoate metabolism - Streptococcus pneumoniae R6 (avirulent serotype 2)
KEGG pathway spr00640
Organism: Streptococcus pneumoniae R6 (avirulent serotype 2) (Prokaryotes > Bacteria > Bacilli > Streptococcus)
Derived from the reference map by orthology, which does not show that the pathway is active here.
Class: Metabolism > Carbohydrate metabolism

Reactions
  Propanoyl phosphate <=> Propanoyl-CoA. Propanoyl-CoA + Orthophosphate <=> Propanoyl phosphate + CoA (R00921, EC 2.3.1.8). Catalysed by phosphate acetyltransferase: pta (spr1007).
  2-Oxobutanoate <=> Propanoyl-CoA. 2-Oxobutanoate + CoA <=> Propanoyl-CoA + Formate (R06987, EC 2.3.1.54). Catalysed by formate C-acetyltransferase: pfl (spr0415).
  Enzyme N6-(dihydrolipoyl)lysine => Enzyme N6-(lipoyl)lysine. Enzyme N6-(dihydrolipoyl)lysine + NAD+ <=> Enzyme N6-(lipoyl)lysine + NADH + H+ (R07618, EC 1.8.1.4). Catalysed by dihydrolipoyl dehydrogenase: acoL (spr1048).
  Propanoate <=> Propanoyl phosphate. ATP + Propanoate <=> ADP + Propanoyl phosphate (R01353, EC 2.7.2.1). Catalysed by acetate kinase: ackA (spr1854).
  Acetyl-CoA => Malonyl-CoA. ATP + Acetyl-CoA + HCO3- <=> ADP + Orthophosphate + Malonyl-CoA (R00742, EC 6.4.1.2). Catalysed by acetyl-CoA carboxylase, biotin carboxylase subunit: accC (spr0385); acetyl-CoA carboxylase carboxyl transferase subunit alpha: accA (spr0387); acetyl-CoA carboxylase carboxyl transferase subunit beta: accD (spr0386); acetyl-CoA carboxylase biotin carboxyl carrier protein: accB (spr0383).
  2-Hydroxybutanoic acid <=> 2-Oxobutanoate. 2-Hydroxybutanoic acid + NAD+ <=> 2-Oxobutanoate + NADH + H+ (R01000, EC 1.1.1.27). Catalysed by L-lactate dehydrogenase: ldh (spr1100).
  Hydroxyacetone => Propane-1,2-diol. Propane-1,2-diol + NAD+ <=> Hydroxyacetone + NADH + H+ (R10717, EC 1.1.1.6). Catalysed by glycerol dehydrogenase: gldA (spr0234).
  (S)-Lactaldehyde <=> Methylglyoxal. (S)-Lactaldehyde + NAD+ <=> Methylglyoxal + NADH + H+ (R10715, EC 1.1.1.6). Catalysed by glycerol dehydrogenase: gldA.
